Glutathione metabolism in Listeria monocytogenes
Subsystem of 1639.993 (emmamglass/PATHGENN), a genome-scale metabolic model of Listeria monocytogenes. It holds 6 reactions and 6 genes.
The model file names no subsystems; reactions are grouped by the subsystem or pathway that their identifiers have in BiGG, VMH, KEGG or MetaCyc, so a group may be only a fragment of its pathway.
Gene identifiers with a prefix, such as lmo:lmo1566, appear to be sequence matches in KEGG and can belong to other species.

reaction | equation | compartment | EC | gene rule | PMID
Isocitrate Dehydrogenase (Nadp+) | NADP + Isocitrate => NADPH + CO2 + 2-Oxoglutarate | cytosol | 1.1.1.42 | lmo:lmo1566 | -
Cytosol Aminopeptidase | R-S-Cysteinylglycine + H2O <=> R-S-Alanine + Glycine | cytosol | 3.4.11.1, 3.4.11.2, 3.4.11.23 | btho:Btheta7330_01445 | -
L-cysteinylglycine dipeptidase | Cys-Gly + H2O <=> Glycine + L-Cysteine | cytosol | 3.4.11.1, 3.4.11.2, 3.4.11.23 | btho:Btheta7330_01445 | -
Gamma-Glutamylcysteine Synthetase | L-Cysteine + ATP + L-Glutamate => gamma-Glutamylcysteine + ADP + Phosphate + H+ | cytosol | 6.3.2.2 | lmt:LMRG_01925 | -
Glutathione Reductase (Nadph) | Oxidized glutathione + NADPH + H+ <=> NADP + 2 GSH | cytosol | 1.6.4.2, 1.8.1.7 | lmoc:LMOSLCC5850_0909 or lmt:LMRG_00885 | -
GLUTATHIONE PEROXIDASE 6 | H2O2 + 2 GSH => 2 H2O + Oxidized glutathione | cytosol | 1.11.1.9 | lmt:LMRG_02083 | -

Genes: lmt:LMRG_01925, lmoc:LMOSLCC5850_0909, lmt:LMRG_00885, lmo:lmo1566, lmt:LMRG_02083, btho:Btheta7330_01445